# De Novo Triacylglycerol Biosynthesis TG(18:3(6Z,9Z,12Z)/22:2(13Z,16Z)/20:4(5Z,8Z,11Z,14Z)) (SMP0156970)

Organism: Bos taurus
Category: Metabolite Pathway / Metabolic
Propagated by homology from SMP0024623

## Summary
A triglyceride (TG, triacylglycerol, TAG, or triacylglyceride) is an ester derived from glycerol and three fatty acids. Triglycerides are the main constituents of body fat in humans and other animals, as well as vegetable fat. They are also present in the blood to enable the bidirectional transference of adipose fat and blood glucose from the liver, and are a major component of human skin oils. (Wikipedia) De novo biosynthesis of triglycerides is also known as the phosphatidic acid pathway, and it is mainly associated with the liver and adipose tissue. All membrane-localized enzymes are coloured dark green in the image. First, dihydroxyacetone phosphate (or glycerone phosphate) from glycolysis is used by the cytosolic enzyme glycerol-3-phosphate dehydrogenase [NAD(+)] to synthesize sn-glycerol 3-phosphate. Second, the mitochondrial outer membrane enzyme glycerol-3-phosphate acyltransferase esterifies an acyl-group to the sn-1 position of sn-glycerol 3-phosphate to form 1-acyl-sn-glycerol 3-phosphate (lysophosphatidic acid or LPA). The next three steps are localized to the endoplasmic reticulum membrane. The enzyme 1-acyl-sn-glycerol-3-phosphate acyltransferase converts LPA into phosphatidic acid (1,2-diacyl-sn-glycerol 3-phosphate) by esterifying an acyl-group to the sn-2 position of the glycerol backbone. Next, magnesium-dependent phosphatidate phosphatase catalyzes the conversion of phosphatidic acid into diacylglycerol. Last, the enzyme diacylglycerol O-acyltransferase synthesizes triacylglycerol from diacylglycerol and a fatty acyl-CoA.

## Reactions among these elements
1. Dihydroxyacetone phosphate + NADH => Glycerol 3-phosphate + NAD; enzyme: Glycerol-3-phosphate dehydrogenase [NAD(+)], cytoplasmic (GPD1)
2. γ-Linolenoyl-CoA + Glycerol 3-phosphate => Coenzyme A + LysoPA(18:3(6Z,9Z,12Z)/0:0); enzyme: Glycerol-3-phosphate acyltransferase (GNPAT)
3. LysoPA(18:3(6Z,9Z,12Z)/0:0) + Docosadienoyl-CoA => Coenzyme A + PA(18:3(6Z,9Z,12Z)/22:2(13Z,16Z)); enzyme: 1-Acyl-sn-glycerol-3-phosphate acyltransferase (AGPAT1)
4. PA(18:3(6Z,9Z,12Z)/22:2(13Z,16Z)) + Water => DG(18:3(6Z,9Z,12Z)/22:2(13Z,16Z)/0:0) + Phosphate; enzyme: Phosphatidate phosphatase
5. DG(18:3(6Z,9Z,12Z)/22:2(13Z,16Z)/0:0) + Arachidonyl-CoA => TG(18:3(6Z,9Z,12Z)/22:2(13Z,16Z)/20:4(5Z,8Z,11Z,14Z)) + Coenzyme A; enzyme: Diacylglycerol O-acyltransferase

## Proteins
Glycerol-3-phosphate dehydrogenase [NAD(+)], cytoplasmic (GPD1, Q5EA88)

## Metabolites
Arachidonyl-CoA; Coenzyme A; DG(18:3(6Z,9Z,12Z)/22:2(13Z,16Z)/0:0); Dihydroxyacetone phosphate; Docosadienoyl-CoA; Glycerol 3-phosphate; Hydrogen Ion; LysoPA(18:3(6Z,9Z,12Z)/0:0); NAD; NADH; PA(18:3(6Z,9Z,12Z)/22:2(13Z,16Z)); Phosphate; TG(18:3(6Z,9Z,12Z)/22:2(13Z,16Z)/20:4(5Z,8Z,11Z,14Z)); Water; γ-Linolenoyl-CoA

## References
PMID 16305752, PMID 16276094, PMID 11860120, PMID 19393038, PMID 11827942, PMID 12077321